Oscillatoria-nigro-viridis (paromita98/RECONSTRUCTION-OF-GENOME-SCALE-METABOLIC-MODEL): L-threonine degradation III (to methylglyoxal)
Organism: an organism or community that the file does not name
7 reactions.

- NAD + L-Threonine => H+ + NADH + L-2-Amino-acetoacetate in the cytosol. L-Threonine:NAD+ oxidoreductase (EC 1.1.1.103), no gene assigned. KEGG R01465; MetaNetX MNXR103402.
- H2O + O2 + Tyramine => NH3 + H2O2 + 4-Hydroxyphenylacetaldehyde in the cytosol. Tyramine:oxygen oxidoreductase(deaminating)(flavin-containing) (EC 1.4.3.4, 1.4.3.9), no gene assigned. KEGG R02382; MetaNetX MNXR104996.
- H2O + O2 + Aminoacetone => NH3 + H2O2 + 2-Oxopropanal in the cytosol. Aminoacetone:oxygen oxidoreductase(deaminating)(flavin-containing) (EC 1.4.3.4, 1.4.3.9), no gene assigned. KEGG R02529; MetaNetX MNXR95149.
- H2O + O2 + Phenethylamine => NH3 + H2O2 + alpha-Tolualdehyde in the cytosol. Phenethylamine:oxygen oxidoreductase (deaminating) (EC 1.4.3.4, 1.4.3.9), no gene assigned. KEGG R02613; MetaNetX MNXR102461.
- H2O + O2 + 1,3-Propanediamine => NH3 + H2O2 + 3-Aminopropanal in the cytosol. primary-amine oxidase (EC 1.4.3.22), no gene assigned. KEGG R03139; MetaNetX MNXR107977.
- H2O + O2 + Dopamine => NH3 + H2O2 + Protocatechuatealdehyde in the cytosol. 4-(2-Aminoethyl)-1,2-benzenediol:oxygen oxidoreductase(deaminating)(flavin-containing) (EC 1.4.3.4, 1.4.3.9), no gene assigned. KEGG R04300; MetaNetX MNXR94989.
- H2O + O2 + N-Methylputrescine => NH3 + H2O2 + 4-Methylaminobutanal in the cytosol. rxn03639 (EC 1.4.3.22), no gene assigned. KEGG R05334; MetaNetX MNXR109492.